Pathway: Metabolic pathways - Streptomyces sp. YIM 121038 (part 1 of 9)
KEGG pathway styi01100
Organism: Streptomyces sp. YIM 121038 (Prokaryotes > Bacteria > Actinomycetota > Streptomyces)
Genes are placed on KEGG's reference pathway by orthology. The organism may not use every step.
Class: Pathway map

beta-Oxidation (module M00087, complete in this genome)
1. Palmitoyl-CoA <=> trans-Hexadec-2-enoyl-CoA. Palmitoyl-CoA + FAD <=> trans-Hexadec-2-enoyl-CoA + FADH2 (R01279, EC 1.3.8.7, 1.3.8.8). Catalysed by acyl-CoA dehydrogenase: bbsG (C9F11_09120), acrC3 (C9F11_30325), C9F11_40775; long-chain-acyl-CoA dehydrogenase: acrC1 (C9F11_15375), mmgC11 (C9F11_33160).
2. trans-Hexadec-2-enoyl-CoA <=> (S)-3-Hydroxyhexadecanoyl-CoA. (S)-3-Hydroxyhexadecanoyl-CoA <=> trans-Hexadec-2-enoyl-CoA + H2O (R04738, EC 4.2.1.17). Catalysed by enoyl-CoA hydratase: echA2 (C9F11_28280), echA5 (C9F11_36835); 3-hydroxyacyl-CoA dehydrogenase / enoyl-CoA hydratase / 3-hydroxybutyryl-CoA epimerase: fadJ2 (C9F11_33170).
3. (S)-3-Hydroxyhexadecanoyl-CoA <=> 3-Oxopalmitoyl-CoA. (S)-3-Hydroxyhexadecanoyl-CoA + NAD+ <=> 3-Oxopalmitoyl-CoA + NADH + H+ (R04737, EC 1.1.1.35). Catalysed by 3-hydroxyacyl-CoA dehydrogenase / enoyl-CoA hydratase / 3-hydroxybutyryl-CoA epimerase: fadJ2.
4. 3-Oxopalmitoyl-CoA <=> Tetradecanoyl-CoA + Acetyl-CoA. Tetradecanoyl-CoA + Acetyl-CoA <=> CoA + 3-Oxopalmitoyl-CoA (R03991, EC 2.3.1.16). Catalysed by acetyl-CoA acyltransferase: fadA1 (C9F11_06865), paaJ1 (C9F11_12975), paaJ2 (C9F11_13135), paaJ3 (C9F11_30655), pcaF1 (C9F11_32925).
5. Tetradecanoyl-CoA <=> trans-Tetradec-2-enoyl-CoA. Tetradecanoyl-CoA + FAD <=> trans-Tetradec-2-enoyl-CoA + FADH2 (R03990, EC 1.3.8.7, 1.3.8.8). Catalysed by acyl-CoA dehydrogenase: bbsG, acrC3, C9F11_40775; long-chain-acyl-CoA dehydrogenase: acrC1, mmgC11.
6. trans-Tetradec-2-enoyl-CoA <=> (S)-3-Hydroxytetradecanoyl-CoA. (S)-3-Hydroxytetradecanoyl-CoA <=> trans-Tetradec-2-enoyl-CoA + H2O (R04740, EC 4.2.1.17). Catalysed by enoyl-CoA hydratase: echA2, echA5; 3-hydroxyacyl-CoA dehydrogenase / enoyl-CoA hydratase / 3-hydroxybutyryl-CoA epimerase: fadJ2.
7. (S)-3-Hydroxytetradecanoyl-CoA <=> 3-Oxotetradecanoyl-CoA. (S)-3-Hydroxytetradecanoyl-CoA + NAD+ <=> 3-Oxotetradecanoyl-CoA + NADH (R04739, EC 1.1.1.35). Catalysed by 3-hydroxyacyl-CoA dehydrogenase / enoyl-CoA hydratase / 3-hydroxybutyryl-CoA epimerase: fadJ2.
8. 3-Oxotetradecanoyl-CoA <=> Lauroyl-CoA + Acetyl-CoA. Lauroyl-CoA + Acetyl-CoA <=> CoA + 3-Oxotetradecanoyl-CoA (R03858, EC 2.3.1.16). Catalysed by acetyl-CoA acyltransferase: fadA1, paaJ1, paaJ2, paaJ3, pcaF1.
9. Lauroyl-CoA <=> 2-trans-Dodecenoyl-CoA. Lauroyl-CoA + FAD <=> 2-trans-Dodecenoyl-CoA + FADH2 (R03857, EC 1.3.8.7, 1.3.8.8). Catalysed by acyl-CoA dehydrogenase: bbsG, acrC3, C9F11_40775; long-chain-acyl-CoA dehydrogenase: acrC1, mmgC11.
10. 2-trans-Dodecenoyl-CoA <=> (S)-3-Hydroxydodecanoyl-CoA. (S)-3-Hydroxydodecanoyl-CoA <=> 2-trans-Dodecenoyl-CoA + H2O (R04170, EC 4.2.1.17). Catalysed by enoyl-CoA hydratase: echA2, echA5; 3-hydroxyacyl-CoA dehydrogenase / enoyl-CoA hydratase / 3-hydroxybutyryl-CoA epimerase: fadJ2.
11. (S)-3-Hydroxydodecanoyl-CoA <=> 3-Oxododecanoyl-CoA. (S)-3-Hydroxydodecanoyl-CoA + NAD+ <=> 3-Oxododecanoyl-CoA + NADH + H+ (R04741, EC 1.1.1.35). Catalysed by 3-hydroxyacyl-CoA dehydrogenase / enoyl-CoA hydratase / 3-hydroxybutyryl-CoA epimerase: fadJ2.
12. 3-Oxododecanoyl-CoA <=> Decanoyl-CoA + Acetyl-CoA. Decanoyl-CoA + Acetyl-CoA <=> CoA + 3-Oxododecanoyl-CoA (R04742, EC 2.3.1.16). Catalysed by acetyl-CoA acyltransferase: fadA1, paaJ1, paaJ2, paaJ3, pcaF1.
13. Decanoyl-CoA <=> trans-Dec-2-enoyl-CoA. Decanoyl-CoA + FAD <=> trans-Dec-2-enoyl-CoA + FADH2 (R04754, EC 1.3.8.7, 1.3.8.8). Catalysed by acyl-CoA dehydrogenase: bbsG, acrC3, C9F11_40775; long-chain-acyl-CoA dehydrogenase: acrC1, mmgC11.
14. trans-Dec-2-enoyl-CoA <=> (S)-Hydroxydecanoyl-CoA. (S)-Hydroxydecanoyl-CoA <=> trans-Dec-2-enoyl-CoA + H2O (R04744, EC 4.2.1.17). Catalysed by enoyl-CoA hydratase: echA2, echA5; 3-hydroxyacyl-CoA dehydrogenase / enoyl-CoA hydratase / 3-hydroxybutyryl-CoA epimerase: fadJ2.
15. (S)-Hydroxydecanoyl-CoA <=> 3-Oxodecanoyl-CoA. Reaction R04743. No gene is listed for this step.
16. 3-Oxodecanoyl-CoA <=> Octanoyl-CoA + Acetyl-CoA. Octanoyl-CoA + Acetyl-CoA <=> CoA + 3-Oxodecanoyl-CoA (R03778, EC 2.3.1.16). Catalysed by acetyl-CoA acyltransferase: fadA1, paaJ1, paaJ2, paaJ3, pcaF1.
17. Octanoyl-CoA <=> trans-Oct-2-enoyl-CoA. Octanoyl-CoA + FAD <=> trans-Oct-2-enoyl-CoA + FADH2 (R03777, EC 1.3.8.7, 1.3.8.8). Catalysed by acyl-CoA dehydrogenase: bbsG, acrC3, C9F11_40775; long-chain-acyl-CoA dehydrogenase: acrC1, mmgC11.
18. trans-Oct-2-enoyl-CoA <=> (S)-3-Hydroxyoctanoyl-CoA. (S)-3-Hydroxyoctanoyl-CoA <=> trans-Oct-2-enoyl-CoA + H2O (R04746, EC 4.2.1.17). Catalysed by enoyl-CoA hydratase: echA2, echA5; 3-hydroxyacyl-CoA dehydrogenase / enoyl-CoA hydratase / 3-hydroxybutyryl-CoA epimerase: fadJ2.
19. (S)-3-Hydroxyoctanoyl-CoA <=> 3-Oxooctanoyl-CoA. (S)-3-Hydroxyoctanoyl-CoA + NAD+ <=> 3-Oxooctanoyl-CoA + NADH + H+ (R04745, EC 1.1.1.35). Catalysed by 3-hydroxyacyl-CoA dehydrogenase / enoyl-CoA hydratase / 3-hydroxybutyryl-CoA epimerase: fadJ2.
20. 3-Oxooctanoyl-CoA <=> Hexanoyl-CoA + Acetyl-CoA. Hexanoyl-CoA + Acetyl-CoA <=> CoA + 3-Oxooctanoyl-CoA (R04747, EC 2.3.1.16). Catalysed by acetyl-CoA acyltransferase: fadA1, paaJ1, paaJ2, paaJ3, pcaF1.
21. Hexanoyl-CoA <=> trans-Hex-2-enoyl-CoA. Hexanoyl-CoA + FAD <=> trans-Hex-2-enoyl-CoA + FADH2 (R04751, EC 1.3.8.7, 1.3.8.8). Catalysed by acyl-CoA dehydrogenase: bbsG, acrC3, C9F11_40775; long-chain-acyl-CoA dehydrogenase: acrC1, mmgC11.
22. trans-Hex-2-enoyl-CoA <=> (S)-Hydroxyhexanoyl-CoA. (S)-Hydroxyhexanoyl-CoA <=> trans-Hex-2-enoyl-CoA + H2O (R04749, EC 4.2.1.17). Catalysed by enoyl-CoA hydratase: echA2, echA5; 3-hydroxyacyl-CoA dehydrogenase / enoyl-CoA hydratase / 3-hydroxybutyryl-CoA epimerase: fadJ2.
23. (S)-Hydroxyhexanoyl-CoA <=> 3-Oxohexanoyl-CoA. (S)-Hydroxyhexanoyl-CoA + NAD+ <=> 3-Oxohexanoyl-CoA + NADH + H+ (R04748, EC 1.1.1.35). Catalysed by 3-hydroxyacyl-CoA dehydrogenase / enoyl-CoA hydratase / 3-hydroxybutyryl-CoA epimerase: fadJ2.
24. 3-Oxohexanoyl-CoA <=> Butanoyl-CoA + Acetyl-CoA. Acetyl-CoA + Butanoyl-CoA <=> CoA + 3-Oxohexanoyl-CoA (R01177, EC 2.3.1.16, 2.3.1.9). Catalysed by acetyl-CoA C-acetyltransferase: thlA (C9F11_17045), C9F11_27915, fadA2 (C9F11_33165), C9F11_39940; acetyl-CoA acyltransferase: fadA1, paaJ1, paaJ2, paaJ3, pcaF1.
25. Butanoyl-CoA <=> Crotonoyl-CoA. Butanoyl-CoA + FAD <=> FADH2 + Crotonoyl-CoA (R01175, EC 1.3.8.7). Catalysed by acyl-CoA dehydrogenase: bbsG, acrC3, C9F11_40775.
26. Crotonoyl-CoA <=> (S)-3-Hydroxybutanoyl-CoA. (S)-3-Hydroxybutanoyl-CoA <=> Crotonoyl-CoA + H2O (R03026, EC 4.2.1.17). Catalysed by enoyl-CoA hydratase: echA2, echA5; 3-hydroxyacyl-CoA dehydrogenase / enoyl-CoA hydratase / 3-hydroxybutyryl-CoA epimerase: fadJ2.
27. (S)-3-Hydroxybutanoyl-CoA <=> Acetoacetyl-CoA. (S)-3-Hydroxybutanoyl-CoA + NAD+ <=> Acetoacetyl-CoA + NADH + H+ (R01975, EC 1.1.1.35). Catalysed by 3-hydroxyacyl-CoA dehydrogenase / enoyl-CoA hydratase / 3-hydroxybutyryl-CoA epimerase: fadJ2.
28. Acetoacetyl-CoA <=> Acetyl-CoA. 2 Acetyl-CoA <=> CoA + Acetoacetyl-CoA (R00238, EC 2.3.1.16, 2.3.1.9). Catalysed by acetyl-CoA C-acetyltransferase: thlA, C9F11_27915, fadA2, C9F11_39940; acetyl-CoA acyltransferase: fadA1, paaJ1, paaJ2, paaJ3, pcaF1.

Citrate cycle (TCA cycle, Krebs cycle) (module M00009, complete in this genome)
1. Acetyl-CoA + Oxaloacetate <=> Citrate. Citrate + CoA <=> Acetyl-CoA + H2O + Oxaloacetate (R00351, EC 2.3.3.1). Catalysed by citrate synthase: gltA2 (C9F11_15220), citA1 (C9F11_18470), citA2 (C9F11_30030), citA3 (C9F11_30035).
2. Citrate <=> Isocitrate. Citrate <=> cis-Aconitate + H2O (R01325, EC 4.2.1.3). Catalysed by aconitate hydratase A / 2-methylisocitrate dehydratase: acnA (C9F11_30475). Then: Isocitrate <=> cis-Aconitate + H2O (R01900, EC 4.2.1.3). Catalysed by aconitate hydratase A / 2-methylisocitrate dehydratase: acnA. Alternatively: Citrate <=> Isocitrate (R01324, EC 4.2.1.3). Catalysed by aconitate hydratase A / 2-methylisocitrate dehydratase: acnA.
3. Isocitrate <=> 2-Oxoglutarate. Isocitrate + NADP+ <=> Oxalosuccinate + NADPH + H+ (R01899, EC 1.1.1.42). Catalysed by isocitrate dehydrogenase: icd (C9F11_08265). Then: Oxalosuccinate <=> 2-Oxoglutarate + CO2 (R00268, EC 1.1.1.42). Catalysed by isocitrate dehydrogenase: icd. Alternatively: Isocitrate + NADP+ <=> 2-Oxoglutarate + CO2 + NADPH + H+ (R00267, EC 1.1.1.42). Catalysed by isocitrate dehydrogenase: icd.
4. 2-Oxoglutarate + Enzyme N6-(lipoyl)lysine => [Dihydrolipoyllysine-residue succinyltransferase] S-succinyldihydrolipoyllysine. 2-Oxoglutarate + Thiamin diphosphate <=> 3-Carboxy-1-hydroxypropyl-ThPP + CO2 (R00621, EC 1.2.4.2). Catalysed by multifunctional 2-oxoglutarate metabolism enzyme: kgd (C9F11_27305). Then: 3-Carboxy-1-hydroxypropyl-ThPP + Enzyme N6-(lipoyl)lysine <=> [Dihydrolipoyllysine-residue succinyltransferase] S-succinyldihydrolipoyllysine + Thiamin diphosphate (R03316, EC 1.2.4.2). Catalysed by multifunctional 2-oxoglutarate metabolism enzyme: kgd. Alternatively: 2-Oxoglutarate + Enzyme N6-(lipoyl)lysine <=> [Dihydrolipoyllysine-residue succinyltransferase] S-succinyldihydrolipoyllysine + CO2 (R01700, EC 1.2.4.2). Catalysed by multifunctional 2-oxoglutarate metabolism enzyme: kgd.
5. [Dihydrolipoyllysine-residue succinyltransferase] S-succinyldihydrolipoyllysine => Succinyl-CoA + Enzyme N6-(dihydrolipoyl)lysine. Succinyl-CoA + Enzyme N6-(dihydrolipoyl)lysine <=> CoA + [Dihydrolipoyllysine-residue succinyltransferase] S-succinyldihydrolipoyllysine (R02570, EC 2.3.1.61). Catalysed by multifunctional 2-oxoglutarate metabolism enzyme: kgd.
6. Enzyme N6-(dihydrolipoyl)lysine <=> Enzyme N6-(lipoyl)lysine. Enzyme N6-(dihydrolipoyl)lysine + NAD+ <=> Enzyme N6-(lipoyl)lysine + NADH + H+ (R07618, EC 1.8.1.4). Catalysed by dihydrolipoyl dehydrogenase: lpdC (C9F11_05930), pdhD (C9F11_12215).
  Alternative to steps 4-5: 2-Oxoglutarate <=> Succinyl-CoA. 2 Reduced ferredoxin + Succinyl-CoA + CO2 + 2 H+ <=> 2 Oxidized ferredoxin + 2-Oxoglutarate + CoA (R01197, EC 1.2.7.11, 1.2.7.3). Catalysed by 2-oxoglutarate/2-oxoacid ferredoxin oxidoreductase subunit alpha: korA (C9F11_24375); 2-oxoglutarate/2-oxoacid ferredoxin oxidoreductase subunit beta: korB (C9F11_24370).
7. Succinyl-CoA <=> Succinate. ATP + Succinate + CoA <=> ADP + Orthophosphate + Succinyl-CoA (R00405, EC 6.2.1.5). Catalysed by succinyl-CoA synthetase alpha subunit: sucD1 (C9F11_25115), sucD2 (C9F11_32715); succinyl-CoA synthetase beta subunit: sucC1 (C9F11_25110), sucC2 (C9F11_32710).
8. Succinate <=> Fumarate. Quinone + Succinate <=> Hydroquinone + Fumarate (R02164, EC 1.3.5.1). Catalysed by succinate dehydrogenase flavoprotein subunit: sdhA1 (C9F11_25465), sdhA2 (C9F11_26385), frdA (C9F11_34775); succinate dehydrogenase iron-sulfur subunit: sdhB1 (C9F11_25460), sdhB2 (C9F11_26380), frdB (C9F11_34780); succinate dehydrogenase cytochrome b subunit: C9F11_25475, C9F11_34770; succinate dehydrogenase membrane anchor subunit: C9F11_25470.
9. Fumarate <=> (S)-Malate. (S)-Malate <=> Fumarate + H2O (R01082, EC 4.2.1.2). Catalysed by fumarate hydratase, class I: fumB (C9F11_26235); fumarate hydratase, class II: fumC (C9F11_26225).
10. (S)-Malate <=> Oxaloacetate. (S)-Malate + NAD+ <=> Oxaloacetate + NADH + H+ (R00342, EC 1.1.1.37). Catalysed by malate dehydrogenase: mdh (C9F11_25215).

Tetrahydrofolate biosynthesis, GTP => THF (module M00126, complete in this genome)
1. GTP <=> Formamidopyrimidine nucleoside triphosphate. GTP + H2O <=> Formamidopyrimidine nucleoside triphosphate (R00428, EC 3.5.4.16). Catalysed by GTP cyclohydrolase IA: folE (C9F11_23230).
2. Formamidopyrimidine nucleoside triphosphate <=> 2,5-Diaminopyrimidine nucleoside triphosphate. Formamidopyrimidine nucleoside triphosphate + H2O <=> 2,5-Diaminopyrimidine nucleoside triphosphate + Formate (R05046, EC 3.5.4.16). Catalysed by GTP cyclohydrolase IA: folE.
3. 2,5-Diaminopyrimidine nucleoside triphosphate <=> 2,5-Diamino-6-(5'-triphosphoryl-3',4'-trihydroxy-2'-oxopentyl)-amino-4-oxopyrimidine (R05048, EC 3.5.4.16). Catalysed by GTP cyclohydrolase IA: folE.
4. 2,5-Diamino-6-(5'-triphosphoryl-3',4'-trihydroxy-2'-oxopentyl)-amino-4-oxopyrimidine <=> 7,8-Dihydroneopterin 3'-triphosphate. 7,8-Dihydroneopterin 3'-triphosphate + H2O <=> 2,5-Diamino-6-(5'-triphosphoryl-3',4'-trihydroxy-2'-oxopentyl)-amino-4-oxopyrimidine (R04639, EC 3.5.4.16). Catalysed by GTP cyclohydrolase IA: folE.
5. 7,8-Dihydroneopterin 3'-triphosphate <=> Dihydroneopterin phosphate. Reaction R04638. No gene is listed for this step.
6. Dihydroneopterin phosphate <=> 7,8-Dihydroneopterin. Reaction R04621. No gene is listed for this step.
  Alternative to steps 5-6: 7,8-Dihydroneopterin 3'-triphosphate <=> 7,8-Dihydroneopterin. 7,8-Dihydroneopterin 3'-triphosphate + 3 H2O <=> 7,8-Dihydroneopterin + 3 Orthophosphate (R04620, EC 3.1.3.1). Catalysed by alkaline phosphatase D: phoD1 (C9F11_04600), phoD2 (C9F11_06525), pld2 (C9F11_11625), phoD3 (C9F11_12790).
7. 7,8-Dihydroneopterin <=> 6-(Hydroxymethyl)-7,8-dihydropterin. 7,8-Dihydroneopterin <=> Glycolaldehyde + 6-(Hydroxymethyl)-7,8-dihydropterin (R03504, EC 4.1.2.25). Catalysed by 7,8-dihydroneopterin aldolase/epimerase/oxygenase: folB (C9F11_23245).
8. 6-(Hydroxymethyl)-7,8-dihydropterin <=> 6-Hydroxymethyl-7,8-dihydropterin diphosphate. ATP + 6-(Hydroxymethyl)-7,8-dihydropterin <=> AMP + 6-Hydroxymethyl-7,8-dihydropterin diphosphate (R03503, EC 2.7.6.3). Catalysed by 2-amino-4-hydroxy-6-hydroxymethyldihydropteridine diphosphokinase: folK (C9F11_23240).
9. From the product of step 7: 6-(Hydroxymethyl)-7,8-dihydropterin <=> Dihydropteroate. 6-(Hydroxymethyl)-7,8-dihydropterin + 4-Aminobenzoate <=> Dihydropteroate + H2O (R03066, EC 2.5.1.15). Catalysed by dihydropteroate synthase: folP1 (C9F11_23255).
10. From the product of step 8: 6-Hydroxymethyl-7,8-dihydropterin diphosphate <=> Dihydropteroate. 6-Hydroxymethyl-7,8-dihydropterin diphosphate + 4-Aminobenzoate <=> Diphosphate + Dihydropteroate (R03067, EC 2.5.1.15). Catalysed by dihydropteroate synthase: folP1.
11. Dihydropteroate <=> Dihydrofolate. ATP + Dihydropteroate + L-Glutamate <=> ADP + Orthophosphate + Dihydrofolate (R02237, EC 6.3.2.12, 6.3.2.17). Catalysed by dihydrofolate synthase / folylpolyglutamate synthase: fgs (C9F11_14590).
12. Dihydrofolate <=> Tetrahydrofolate. Tetrahydrofolate + NAD+ <=> Dihydrofolate + NADH + H+ (R00936, EC 1.5.1.3). Catalysed by dihydrofolate reductase: folA (C9F11_05045). Alternatively: Tetrahydrofolate + NADP+ <=> Dihydrofolate + NADPH + H+ (R00939, EC 1.5.1.3). Catalysed by dihydrofolate reductase: folA.

Pentose phosphate pathway (Pentose phosphate cycle) (module M00004, complete in this genome)
1. beta-D-Glucose 6-phosphate <=> D-Glucono-1,5-lactone 6-phosphate. beta-D-Glucose 6-phosphate + NADP+ <=> D-Glucono-1,5-lactone 6-phosphate + NADPH + H+ (R02736, EC 1.1.1.363, 1.1.1.49). Catalysed by glucose-6-phosphate 1-dehydrogenase: zwf1 (C9F11_10830), zwf2 (C9F11_39130). Alternatively: beta-D-Glucose 6-phosphate + NAD+ <=> D-Glucono-1,5-lactone 6-phosphate + NADH + H+ (R10907, EC 1.1.1.363). Catalysed by glucose-6-phosphate 1-dehydrogenase: zwf1, zwf2.
2. D-Glucono-1,5-lactone 6-phosphate <=> 6-Phospho-D-gluconate. D-Glucono-1,5-lactone 6-phosphate + H2O <=> 6-Phospho-D-gluconate (R02035, EC 3.1.1.31). Catalysed by 6-phosphogluconolactonase: pgl1 (C9F11_10840); 6-phosphogluconolactonase: pgl3 (C9F11_40430), pgl4 (C9F11_40485).
3. 6-Phospho-D-gluconate <=> D-Ribulose 5-phosphate. 6-Phospho-D-gluconate + NADP+ <=> D-Ribulose 5-phosphate + CO2 + NADPH + H+ (R01528, EC 1.1.1.44). Catalysed by 6-phosphogluconate dehydrogenase: gnd1 (C9F11_20820), gndA (C9F11_34290), gnd2 (C9F11_39145). Alternatively: 6-Phospho-D-gluconate + NAD+ <=> D-Ribulose 5-phosphate + CO2 + NADH + H+ (R10221, EC 1.1.1.343). Catalysed by 6-phosphogluconate dehydrogenase: gnd1, gndA, gnd2.
4. D-Ribulose 5-phosphate <=> D-Xylulose 5-phosphate (R01529, EC 5.1.3.1). Catalysed by ribulose-phosphate 3-epimerase: rpe (C9F11_07695).
5. From the product of step 3: D-Ribulose 5-phosphate <=> D-Ribose 5-phosphate. D-Ribose 5-phosphate <=> D-Ribulose 5-phosphate (R01056, EC 5.3.1.6). Catalysed by ribose 5-phosphate isomerase B: rpiB1 (C9F11_14720), rpiB2 (C9F11_45520).
6. D-Ribose 5-phosphate + D-Xylulose 5-phosphate <=> Sedoheptulose 7-phosphate + D-Glyceraldehyde 3-phosphate. Sedoheptulose 7-phosphate + D-Glyceraldehyde 3-phosphate <=> D-Ribose 5-phosphate + D-Xylulose 5-phosphate (R01641, EC 2.2.1.1). Catalysed by transketolase: tkt1 (C9F11_10820), tkt2 (C9F11_32265), fas2 (C9F11_33485), tkt3 (C9F11_39120).
7. Sedoheptulose 7-phosphate + D-Glyceraldehyde 3-phosphate <=> D-Erythrose 4-phosphate + D-Fructose 6-phosphate (R08575, EC 2.2.1.2). Catalysed by transaldolase: tal1 (C9F11_10825), tal4 (C9F11_39125).
8. D-Erythrose 4-phosphate + D-Xylulose 5-phosphate <=> D-Fructose 6-phosphate + D-Glyceraldehyde 3-phosphate. D-Fructose 6-phosphate + D-Glyceraldehyde 3-phosphate <=> D-Erythrose 4-phosphate + D-Xylulose 5-phosphate (R01067, EC 2.2.1.1). Catalysed by transketolase: tkt1, tkt2, fas2, tkt3.
9. D-Fructose 6-phosphate <=> alpha-D-Glucose 6-phosphate. alpha-D-Glucose 6-phosphate <=> D-Fructose 6-phosphate (R13199, EC 5.3.1.9). Catalysed by glucose-6-phosphate isomerase: pgi1 (C9F11_10845), pgi2 (C9F11_39140).
10. alpha-D-Glucose 6-phosphate <=> beta-D-Glucose 6-phosphate (R02739, EC 5.3.1.9). Catalysed by glucose-6-phosphate isomerase: pgi1, pgi2.

Valine/isoleucine biosynthesis, pyruvate => valine / 2-oxobutanoate => isoleucine (module M00019, complete in this genome)
1. Pyruvate <=> (S)-2-Acetolactate. (S)-2-Acetolactate + CO2 <=> 2 Pyruvate (R00226, EC 2.2.1.6). Catalysed by acetolactate synthase I/II/III large subunit: ilvX1 (C9F11_09040), ilvB1 (C9F11_15345), ilvB2 (C9F11_28575), ilvX2 (C9F11_41725); acetolactate synthase I/III small subunit: ilvH (C9F11_28580).
2. (S)-2-Acetolactate <=> 3-Hydroxy-3-methyl-2-oxobutanoic acid (R05071, EC 1.1.1.86). Catalysed by ketol-acid reductoisomerase: ilvC (C9F11_28585).
3. 3-Hydroxy-3-methyl-2-oxobutanoic acid => (R)-2,3-Dihydroxy-3-methylbutanoate. (R)-2,3-Dihydroxy-3-methylbutanoate + NADP+ <=> 3-Hydroxy-3-methyl-2-oxobutanoic acid + NADPH + H+ (R04440, EC 1.1.1.86). Catalysed by ketol-acid reductoisomerase: ilvC.
  Alternative to steps 2-3: (S)-2-Acetolactate => (R)-2,3-Dihydroxy-3-methylbutanoate. (R)-2,3-Dihydroxy-3-methylbutanoate + NADP+ <=> (S)-2-Acetolactate + NADPH + H+ (R04439, EC 1.1.1.86). Catalysed by ketol-acid reductoisomerase: ilvC.
4. (R)-2,3-Dihydroxy-3-methylbutanoate <=> 3-Methyl-2-oxobutanoic acid. (R)-2,3-Dihydroxy-3-methylbutanoate <=> 3-Methyl-2-oxobutanoic acid + H2O (R04441, EC 4.2.1.9). Catalysed by dihydroxy-acid dehydratase: ilvD (C9F11_23510).
5. 3-Methyl-2-oxobutanoic acid <=> L-Valine. L-Valine + 2-Oxoglutarate <=> 3-Methyl-2-oxobutanoic acid + L-Glutamate (R01214, EC 2.6.1.42). Catalysed by branched-chain amino acid aminotransferase: dat1 (C9F11_08065), ilvE1 (C9F11_28680), ilvE2 (C9F11_33955).
6. New starting compound: 2-Oxobutanoate <=> (S)-2-Aceto-2-hydroxybutanoate. Pyruvate + 2-Oxobutanoate <=> (S)-2-Aceto-2-hydroxybutanoate + CO2 (R08648, EC 2.2.1.6). Catalysed by acetolactate synthase I/II/III large subunit: ilvX1, ilvB1, ilvB2, ilvX2; acetolactate synthase I/III small subunit: ilvH.
7. (S)-2-Aceto-2-hydroxybutanoate <=> (R)-3-Hydroxy-3-methyl-2-oxopentanoate (R05069, EC 1.1.1.86). Catalysed by ketol-acid reductoisomerase: ilvC.
8. (R)-3-Hydroxy-3-methyl-2-oxopentanoate => (R)-2,3-Dihydroxy-3-methylpentanoate. (R)-2,3-Dihydroxy-3-methylpentanoate + NADP+ <=> (R)-3-Hydroxy-3-methyl-2-oxopentanoate + NADPH + H+ (R05068, EC 1.1.1.86). Catalysed by ketol-acid reductoisomerase: ilvC.
9. (R)-2,3-Dihydroxy-3-methylpentanoate <=> (S)-3-Methyl-2-oxopentanoic acid. (R)-2,3-Dihydroxy-3-methylpentanoate <=> (S)-3-Methyl-2-oxopentanoic acid + H2O (R05070, EC 4.2.1.9). Catalysed by dihydroxy-acid dehydratase: ilvD.
10. (S)-3-Methyl-2-oxopentanoic acid <=> L-Isoleucine. L-Isoleucine + 2-Oxoglutarate <=> (S)-3-Methyl-2-oxopentanoic acid + L-Glutamate (R02199, EC 2.6.1.42). Catalysed by branched-chain amino acid aminotransferase: dat1, ilvE1, ilvE2.

De novo purine biosynthesis, PRPP + glutamine => IMP (module M00048, complete in this genome)
1. 5-Phospho-alpha-D-ribose 1-diphosphate + L-Glutamine <=> 5-Phosphoribosylamine. 5-Phosphoribosylamine + Diphosphate + L-Glutamate <=> L-Glutamine + 5-Phospho-alpha-D-ribose 1-diphosphate + H2O (R01072, EC 2.4.2.14). Catalysed by amidophosphoribosyltransferase: purF (C9F11_19710).
2. 5-Phosphoribosylamine <=> 5'-Phosphoribosylglycinamide. ATP + 5-Phosphoribosylamine + Glycine <=> ADP + Orthophosphate + 5'-Phosphoribosylglycinamide (R04144, EC 6.3.4.13). Catalysed by phosphoribosylamine---glycine ligase: purD (C9F11_19825).
3. 5'-Phosphoribosylglycinamide <=> 5'-Phosphoribosyl-N-formylglycinamide. 10-Formyltetrahydrofolate + 5'-Phosphoribosylglycinamide <=> Tetrahydrofolate + 5'-Phosphoribosyl-N-formylglycinamide (R04325, EC 2.1.2.2). Catalysed by phosphoribosylglycinamide formyltransferase 1: purN (C9F11_25135).
4. 5'-Phosphoribosyl-N-formylglycinamide <=> 2-(Formamido)-N1-(5'-phosphoribosyl)acetamidine. ATP + 5'-Phosphoribosyl-N-formylglycinamide + L-Glutamine + H2O <=> ADP + Orthophosphate + 2-(Formamido)-N1-(5'-phosphoribosyl)acetamidine + L-Glutamate (R04463, EC 6.3.5.3). Catalysed by phosphoribosylformylglycinamidine synthase subunit PurS: C9F11_19760; phosphoribosylformylglycinamidine synthase subunit PurQ / glutaminase: purQ (C9F11_19755); phosphoribosylformylglycinamidine synthase subunit PurL: purL (C9F11_19750).
5. 2-(Formamido)-N1-(5'-phosphoribosyl)acetamidine <=> Aminoimidazole ribotide. ATP + 2-(Formamido)-N1-(5'-phosphoribosyl)acetamidine <=> ADP + Orthophosphate + Aminoimidazole ribotide (R04208, EC 6.3.3.1). Catalysed by phosphoribosylformylglycinamidine cyclo-ligase: purM (C9F11_19705).
6. Aminoimidazole ribotide <=> 5-Carboxyamino-1-(5-phospho-D-ribosyl)imidazole. ATP + Aminoimidazole ribotide + HCO3- <=> ADP + Orthophosphate + 5-Carboxyamino-1-(5-phospho-D-ribosyl)imidazole (R07404, EC 6.3.4.18). Catalysed by 5-(carboxyamino)imidazole ribonucleotide synthase: purK (C9F11_16925).
7. 5-Carboxyamino-1-(5-phospho-D-ribosyl)imidazole <=> 1-(5-Phospho-D-ribosyl)-5-amino-4-imidazolecarboxylate (R07405, EC 5.4.99.18). Catalysed by 5-(carboxyamino)imidazole ribonucleotide mutase: purE (C9F11_16920).
8. 1-(5-Phospho-D-ribosyl)-5-amino-4-imidazolecarboxylate <=> 1-(5'-Phosphoribosyl)-5-amino-4-(N-succinocarboxamide)-imidazole. ATP + 1-(5-Phospho-D-ribosyl)-5-amino-4-imidazolecarboxylate + L-Aspartate <=> ADP + Orthophosphate + 1-(5'-Phosphoribosyl)-5-amino-4-(N-succinocarboxamide)-imidazole (R04591, EC 6.3.2.6). Catalysed by phosphoribosylaminoimidazole-succinocarboxamide synthase: purC (C9F11_19805).
9. 1-(5'-Phosphoribosyl)-5-amino-4-(N-succinocarboxamide)-imidazole <=> 1-(5'-Phosphoribosyl)-5-amino-4-imidazolecarboxamide. 1-(5'-Phosphoribosyl)-5-amino-4-(N-succinocarboxamide)-imidazole <=> Fumarate + 1-(5'-Phosphoribosyl)-5-amino-4-imidazolecarboxamide (R04559, EC 4.3.2.2). Catalysed by adenylosuccinate lyase: purB (C9F11_06405).
10. 1-(5'-Phosphoribosyl)-5-amino-4-imidazolecarboxamide <=> 1-(5'-Phosphoribosyl)-5-formamido-4-imidazolecarboxamide. 10-Formyltetrahydrofolate + 1-(5'-Phosphoribosyl)-5-amino-4-imidazolecarboxamide <=> Tetrahydrofolate + 1-(5'-Phosphoribosyl)-5-formamido-4-imidazolecarboxamide (R04560, EC 2.1.2.3). Catalysed by phosphoribosylaminoimidazolecarboxamide formyltransferase / IMP cyclohydrolase: purH (C9F11_25140).
11. 1-(5'-Phosphoribosyl)-5-formamido-4-imidazolecarboxamide <=> IMP. IMP + H2O <=> 1-(5'-Phosphoribosyl)-5-formamido-4-imidazolecarboxamide (R01127, EC 3.5.4.10). Catalysed by phosphoribosylaminoimidazolecarboxamide formyltransferase / IMP cyclohydrolase: purH.

Glycolysis (Embden-Meyerhof pathway), glucose => pyruvate (module M00001, complete in this genome)
1. alpha-D-Glucose <=> alpha-D-Glucose 6-phosphate. ATP + alpha-D-Glucose <=> ADP + alpha-D-Glucose 6-phosphate (R01786, EC 2.7.1.2). Catalysed by glucokinase: glkA1 (C9F11_11945), glkA2 (C9F11_18850), glkA3 (C9F11_31915), nanK (C9F11_37150), glkA5 (C9F11_38875). Alternatively: Polyphosphate + alpha-D-Glucose <=> Polyphosphate + alpha-D-Glucose 6-phosphate (R02189, EC 2.7.1.63). Catalysed by polyphosphate glucokinase: ppgK (C9F11_26285).
2. alpha-D-Glucose 6-phosphate <=> D-Fructose 6-phosphate. Reaction R13199 (pgi1, pgi2), as in step 9 of module M00004.
3. D-Fructose 6-phosphate <=> D-Fructose 1,6-bisphosphate. ATP + D-Fructose 6-phosphate <=> ADP + D-Fructose 1,6-bisphosphate (R00756, EC 2.7.1.11). Catalysed by ATP-dependent phosphofructokinase / diphosphate-dependent phosphofructokinase: pfp (C9F11_06075), pfkA1 (C9F11_11910), pfkA2 (C9F11_28080).
4. D-Fructose 1,6-bisphosphate <=> Glycerone phosphate + D-Glyceraldehyde 3-phosphate (R01068, EC 4.1.2.13). Catalysed by fructose-bisphosphate aldolase, class II: kbaY (C9F11_18865), fba (C9F11_22325).
5. Glycerone phosphate <=> D-Glyceraldehyde 3-phosphate. D-Glyceraldehyde 3-phosphate <=> Glycerone phosphate (R01015, EC 5.3.1.1). Catalysed by triosephosphate isomerase (TIM): tpiA (C9F11_10865).
6. D-Glyceraldehyde 3-phosphate <=> 3-Phospho-D-glyceroyl phosphate. D-Glyceraldehyde 3-phosphate + Orthophosphate + NAD+ <=> 3-Phospho-D-glyceroyl phosphate + NADH + H+ (R01061, EC 1.2.1.12). Catalysed by glyceraldehyde 3-phosphate dehydrogenase (phosphorylating): gap1 (C9F11_10875), gap2 (C9F11_35670), gap3 (C9F11_39805).
7. 3-Phospho-D-glyceroyl phosphate <=> 3-Phospho-D-glycerate. ATP + 3-Phospho-D-glycerate <=> ADP + 3-Phospho-D-glyceroyl phosphate (R01512, EC 2.7.2.3). Catalysed by phosphoglycerate kinase: pgk (C9F11_10870).
8. 3-Phospho-D-glycerate <=> 2-Phospho-D-glycerate. 2-Phospho-D-glycerate <=> 3-Phospho-D-glycerate (R01518, EC 5.4.2.11). Catalysed by 2,3-bisphosphoglycerate-dependent phosphoglycerate mutase: gpmA (C9F11_19060).
9. 2-Phospho-D-glycerate <=> Phosphoenolpyruvate. 2-Phospho-D-glycerate <=> Phosphoenolpyruvate + H2O (R00658, EC 4.2.1.11). Catalysed by enolase 1/2/3: eno1 (C9F11_17115), eno2 (C9F11_18250).
10. Phosphoenolpyruvate <=> Pyruvate. ATP + Pyruvate <=> ADP + Phosphoenolpyruvate (R00200, EC 2.7.1.40). Catalysed by pyruvate kinase: pyk1 (C9F11_11295), pyk2 (C9F11_28065).

Histidine biosynthesis, PRPP => histidine (module M00026, complete in this genome)
1. 5-Phospho-alpha-D-ribose 1-diphosphate <=> 1-(5-Phospho-D-ribosyl)-ATP. 1-(5-Phospho-D-ribosyl)-ATP + Diphosphate <=> ATP + 5-Phospho-alpha-D-ribose 1-diphosphate (R01071, EC 2.4.2.17). Catalysed by ATP phosphoribosyltransferase: hisG (C9F11_07565).
2. 1-(5-Phospho-D-ribosyl)-ATP <=> Phosphoribosyl-AMP. 1-(5-Phospho-D-ribosyl)-ATP + H2O <=> Phosphoribosyl-AMP + Diphosphate (R04035, EC 3.6.1.31). Catalysed by phosphoribosyl-ATP pyrophosphohydrolase: hisE (C9F11_07570).
3. Phosphoribosyl-AMP <=> 5-(5-Phospho-D-ribosylaminoformimino)-1-(5-phosphoribosyl)-imidazole-4-carboxamide. Phosphoribosyl-AMP + H2O <=> 5-(5-Phospho-D-ribosylaminoformimino)-1-(5-phosphoribosyl)-imidazole-4-carboxamide (R04037, EC 3.5.4.19). Catalysed by phosphoribosyl-AMP cyclohydrolase: C9F11_11510.
4. 5-(5-Phospho-D-ribosylaminoformimino)-1-(5-phosphoribosyl)-imidazole-4-carboxamide <=> N-(5'-Phospho-D-1'-ribulosylformimino)-5-amino-1-(5''-phospho-D-ribosyl)-4-imidazolecarboxamide (R04640, EC 5.3.1.16). Catalysed by phosphoribosyl isomerase A: priA2 (C9F11_11530).
5. N-(5'-Phospho-D-1'-ribulosylformimino)-5-amino-1-(5''-phospho-D-ribosyl)-4-imidazolecarboxamide <=> D-erythro-1-(Imidazol-4-yl)glycerol 3-phosphate. N-(5'-Phospho-D-1'-ribulosylformimino)-5-amino-1-(5''-phospho-D-ribosyl)-4-imidazolecarboxamide + L-Glutamine <=> D-erythro-1-(Imidazol-4-yl)glycerol 3-phosphate + 1-(5'-Phosphoribosyl)-5-amino-4-imidazolecarboxamide + L-Glutamate (R04558, EC 4.3.2.10). Catalysed by imidazole glycerol-phosphate synthase subunit HisF: hisF (C9F11_11520); imidazole glycerol-phosphate synthase subunit HisH: hisH (C9F11_11535).
6. D-erythro-1-(Imidazol-4-yl)glycerol 3-phosphate <=> 3-(Imidazol-4-yl)-2-oxopropyl phosphate. D-erythro-1-(Imidazol-4-yl)glycerol 3-phosphate <=> 3-(Imidazol-4-yl)-2-oxopropyl phosphate + H2O (R03457, EC 4.2.1.19). Catalysed by imidazoleglycerol-phosphate dehydratase: hisB (C9F11_11545).
7. 3-(Imidazol-4-yl)-2-oxopropyl phosphate <=> L-Histidinol phosphate. L-Histidinol phosphate + 2-Oxoglutarate <=> 3-(Imidazol-4-yl)-2-oxopropyl phosphate + L-Glutamate (R03243, EC 2.6.1.9). Catalysed by histidinol-phosphate aminotransferase: hisC1 (C9F11_04455), cobD (C9F11_10475), hisC2 (C9F11_11550), pat2 (C9F11_20520), hisC3 (C9F11_45375).
8. L-Histidinol phosphate <=> L-Histidinol. L-Histidinol phosphate + H2O <=> L-Histidinol + Orthophosphate (R03013, EC 3.1.3.15). Catalysed by histidinol-phosphatase: hisN (C9F11_26925).
9. L-Histidinol <=> L-Histidinal. L-Histidinol + NAD+ <=> L-Histidinal + NADH + H+ (R03012, EC 1.1.1.23). Catalysed by histidinol dehydrogenase: hisD (C9F11_11555).
10. L-Histidinal <=> L-Histidine. L-Histidinal + H2O + NAD+ <=> L-Histidine + NADH + H+ (R01163, EC 1.1.1.23). Catalysed by histidinol dehydrogenase: hisD.

Lysine biosynthesis, succinyl-DAP pathway, aspartate => lysine (module M00016, complete in this genome)
1. L-Aspartate <=> 4-Phospho-L-aspartate. ATP + L-Aspartate <=> ADP + 4-Phospho-L-aspartate (R00480, EC 2.7.2.4). Catalysed by aspartate kinase: ask (C9F11_22500).
2. 4-Phospho-L-aspartate <=> L-Aspartate 4-semialdehyde. L-Aspartate 4-semialdehyde + Orthophosphate + NADP+ <=> 4-Phospho-L-aspartate + NADPH + H+ (R02291, EC 1.2.1.11). Catalysed by aspartate-semialdehyde dehydrogenase: asd1 (C9F11_14830), asd2 (C9F11_22505).
3. L-Aspartate 4-semialdehyde <=> (2S,4S)-4-Hydroxy-2,3,4,5-tetrahydrodipicolinate. L-Aspartate 4-semialdehyde + Pyruvate <=> (2S,4S)-4-Hydroxy-2,3,4,5-tetrahydrodipicolinate + H2O (R10147, EC 4.3.3.7). Catalysed by 4-hydroxy-tetrahydrodipicolinate synthase: dapA1 (C9F11_04020), dapA2 (C9F11_05575), yagE (C9F11_14155), dapA3 (C9F11_29560).
4. (2S,4S)-4-Hydroxy-2,3,4,5-tetrahydrodipicolinate <=> 2,3,4,5-Tetrahydrodipicolinate. 2,3,4,5-Tetrahydrodipicolinate + NAD+ + H2O <=> (2S,4S)-4-Hydroxy-2,3,4,5-tetrahydrodipicolinate + NADH + H+ (R04198, EC 1.17.1.8). Catalysed by 4-hydroxy-tetrahydrodipicolinate reductase: dapB (C9F11_29540). Alternatively: 2,3,4,5-Tetrahydrodipicolinate + NADP+ + H2O <=> (2S,4S)-4-Hydroxy-2,3,4,5-tetrahydrodipicolinate + NADPH + H+ (R04199, EC 1.17.1.8). Catalysed by 4-hydroxy-tetrahydrodipicolinate reductase: dapB.
5. 2,3,4,5-Tetrahydrodipicolinate <=> N-Succinyl-2-L-amino-6-oxoheptanedioate. Succinyl-CoA + 2,3,4,5-Tetrahydrodipicolinate + H2O <=> CoA + N-Succinyl-2-L-amino-6-oxoheptanedioate (R04365, EC 2.3.1.117). Catalysed by 2,3,4,5-tetrahydropyridine-2,6-dicarboxylate N-succinyltransferase: dapD (C9F11_10725).
6. N-Succinyl-2-L-amino-6-oxoheptanedioate <=> N-Succinyl-LL-2,6-diaminoheptanedioate. N-Succinyl-LL-2,6-diaminoheptanedioate + 2-Oxoglutarate <=> N-Succinyl-2-L-amino-6-oxoheptanedioate + L-Glutamate (R04475, EC 2.6.1.17). Catalysed by acetylornithine/N-succinyldiaminopimelate aminotransferase: argD1 (C9F11_08245), argD3 (C9F11_33540), patA3 (C9F11_42040); N-succinyldiaminopimelate aminotransferase: dapC (C9F11_22295).
7. N-Succinyl-LL-2,6-diaminoheptanedioate <=> LL-2,6-Diaminoheptanedioate. N-Succinyl-LL-2,6-diaminoheptanedioate + H2O <=> Succinate + LL-2,6-Diaminoheptanedioate (R02734, EC 3.5.1.18). Catalysed by succinyl-diaminopimelate desuccinylase: dapE3 (C9F11_26540).
8. LL-2,6-Diaminoheptanedioate <=> meso-2,6-Diaminoheptanedioate (R02735, EC 5.1.1.7). Catalysed by diaminopimelate epimerase: dapF (C9F11_29810).
9. meso-2,6-Diaminoheptanedioate <=> L-Lysine. meso-2,6-Diaminoheptanedioate <=> L-Lysine + CO2 (R00451, EC 4.1.1.20). Catalysed by diaminopimelate decarboxylase: lysA1 (C9F11_03190), lysA2 (C9F11_06425), lysA3 (C9F11_16995), lysA4 (C9F11_27675).
